One subsystem of Model Exported from COBRA Toolbox (emilpaulitz/PCM), a genome-scale metabolic model of an organism or community that the file does not name: 5 reactions and 2 genes.

- 2 H+, proton + Chorismate + 2.85024 prot_Q9M9V6 => Isochorismate in the chloroplast. chorismate hydroxymutase (EC 5.4.4.2), encoded by At1g18870. Rhea 18985, 18986; KEGG R01717; MetaNetX MNXR100784.
- Isochorismate + 9.62747 prot_Q9M9V6 => 2 H+, proton + Chorismate in the chloroplast. chorismate hydroxymutase (reversible) (EC 5.4.4.2), encoded by At1g18870. Rhea 18985, 18986; KEGG R01717; MetaNetX MNXR100784.
- 2 H+, proton + Chorismate + 2.85887 prot_Q9S7H8 => Isochorismate in the chloroplast. chorismate hydroxymutase (EC 5.4.4.2), encoded by At1g74710. Rhea 18985, 18986; KEGG R01717; MetaNetX MNXR100784.
- Isochorismate + 9.65664 prot_Q9S7H8 => 2 H+, proton + Chorismate in the chloroplast. chorismate hydroxymutase (reversible) (EC 5.4.4.2), encoded by At1g74710. Rhea 18985, 18986; KEGG R01717; MetaNetX MNXR100784.
- Isochorismate [chloroplast] => Isochorismate [cytosol]. Isochorismate transporter, precursor for SA production, no gene assigned.

Subsystem: Salicylic acid biosynthesis